A KEGG organism pathway
Organism: Clostridioides difficile CD196 (Prokaryotes > Bacteria > Clostridia > Clostridioides)
Genes are placed on KEGG's reference pathway by orthology. The organism may not use every step.

Interactions and regulation (reference wiring, genes placed by orthology):
- Key: -> activation, -| inhibition, => induced expression, =| repressed expression, --- binding, -+- dissociation, ..> indirect effect, -/- lost interaction, ... state change.
- ptsI -> ptsH (phosphorylation)
- ptsH -> crr group (crr, CD196_2357 [crr], CD196_2894 [crr], CD196_2845 [crr]); CD196_2881 [nagE]; the complex of malX/CD196_2355 [malX] + crr group; CD196_0425 [scrA]; bglF group (bglF, CD196_0766 [bglF], CD196_2888 [bglF], CD196_2922 [bglF], CD196_2924 [bglF]); crr group; the complex of celB group (celB, CD196_3219 [celB], CD196_2836 [celB], CD196_2873 [celB], CD196_0811 [celB], CD196_3458 [celB], CD196_0149 [celB]) + licB group (licB, CD196_1525 [celA], CD196_3220 [celA], CD196_2837 [celA], CD196_2874 [celA], CD196_0810 [celA], CD196_3461 [celA], CD196_0148 [celA]) + celC group (celC, CD196_2872 [celC], CD196_3460 [celC], CD196_0147 [celC], CD196_3221 [celC], CD196_0812 [celC]); mtlF/mtlA; hrsA; the complex of CD196_2856 [manZ]/CD196_0451 [manZ] + CD196_2857 [manY]/CD196_3092 [manY] + CD196_2854 [manXa] group (CD196_2854 [manXa], CD196_0300 [manXa], CD196_0448 [manXa], CD196_0955 [manXa], CD196_2855 [manX]); the complex of srlE/srlE' + srlB + gutA/srlA; the complex of gatB group (gatB, CD196_0043 [gatB], CD196_0964 [gatB], CD196_2136 [gatB]) + gatC/CD196_0044 [gatC]/CD196_2135 [gatC] + gatA/CD196_0042 [gatA]/CD196_2137 [gatA]; the complex of tlpB/CD196_3444 [ulaA] + CD196_2393 [ulaB]/CD196_3445 [ulaB]; the complex of CD196_0303 [dgaB]/CD196_0449 [dgaB] + CD196_0302 [dgaA] + CD196_0305 [dgaD] + CD196_0304 [dgaC]/CD196_0450 [dgaC]; the complex of CD196_0959 [gfrD]/CD196_3091 [gfrD] + CD196_0958 [gfrC] + CD196_0957 [gfrB]/CD196_3094 [gfrB] + CD196_3093 [gfrA] (phosphorylation)
- crr group is linked to D-Glucose 6-phosphate (relation type not given)
- The complex of CD196_2856 [manZ]/CD196_0451 [manZ] + CD196_2857 [manY]/CD196_3092 [manY] + CD196_2854 [manXa] group is linked to D-Mannose 6-phosphate (relation type not given)
- CD196_2881 [nagE] is linked to N-Acetyl-D-glucosamine 6-phosphate (relation type not given)
- The complex of malX/CD196_2355 [malX] + crr group is linked to Maltose 6'-phosphate/D-Glucose 6-phosphate (relation type not given)
- The complex of CD196_0959 [gfrD]/CD196_3091 [gfrD] + CD196_0958 [gfrC] + CD196_0957 [gfrB]/CD196_3094 [gfrB] + CD196_3093 [gfrA] is linked to Fructoselysine 6-phosphate/Glucoselysine-6-phosphate (relation type not given)
- bglF group is linked to Arbutin 6-phosphate/Salicin 6-phosphate (relation type not given)
- CD196_0425 [scrA] is linked to Sucrose 6-phosphate (relation type not given)
- crr group is linked to Arbutin 6-phosphate/Salicin 6-phosphate/6-Phospho-beta-D-glucosyl-(1,4)-D-glucose (relation type not given)
- crr group is linked to N-Acetylmuramic acid 6-phosphate (relation type not given)
- crr group is linked to alpha,alpha'-Trehalose 6-phosphate (relation type not given)
- The complex of CD196_0303 [dgaB]/CD196_0449 [dgaB] + CD196_0302 [dgaA] + CD196_0305 [dgaD] + CD196_0304 [dgaC]/CD196_0450 [dgaC] is linked to D-Glucosaminate-6-phosphate (relation type not given)
- The complex of gatB group + gatC/CD196_0044 [gatC]/CD196_2135 [gatC] + gatA/CD196_0042 [gatA]/CD196_2137 [gatA] is linked to Galactitol 1-phosphate (relation type not given)
- The complex of srlE/srlE' + srlB + gutA/srlA is linked to Sorbitol 6-phosphate (relation type not given)
- hrsA is linked to 2-O-(6-Phospho-alpha-mannosyl)-D-glycerate (relation type not given)
- mtlF/mtlA is linked to D-Mannitol 1-phosphate (relation type not given)
- The complex of tlpB/CD196_3444 [ulaA] + CD196_2393 [ulaB]/CD196_3445 [ulaB] is linked to L-Ascorbate 6-phosphate (relation type not given)
- The complex of celB group + licB group + celC group is linked to N,N'-Diacetylchitobiose 6'-phosphate/6-Phospho-beta-D-glucosyl-(1,4)-D-glucose (relation type not given)
- ptsH -> CD196_2407 [fruA] group (CD196_2407 [fruA], CD196_2802 [fruA], CD196_2931 [fruA], CD196_2124 [fruA], CD196_2406 [fruAb], CD196_2803 [fruAb], CD196_2804 [fruB], CD196_0220 [fruB], CD196_2405 [fruB], CD196_2334 [fruB], CD196_2929 [fruB]) (phosphorylation)
- D-Glucose is linked to crr group (relation type not given)
- D-Mannose is linked to the complex of CD196_2856 [manZ]/CD196_0451 [manZ] + CD196_2857 [manY]/CD196_3092 [manY] + CD196_2854 [manXa] group (relation type not given)
- fruK is linked to beta-D-Fructose 1,6-bisphosphate (relation type not given)
- N-Acetyl-D-glucosamine is linked to CD196_2881 [nagE] (relation type not given)
- Maltose/D-Glucose is linked to the complex of malX/CD196_2355 [malX] + crr group (relation type not given)
- Fructoselysine/Glucoselysine is linked to the complex of CD196_0959 [gfrD]/CD196_3091 [gfrD] + CD196_0958 [gfrC] + CD196_0957 [gfrB]/CD196_3094 [gfrB] + CD196_3093 [gfrA] (relation type not given)
- Sucrose is linked to CD196_0425 [scrA] (relation type not given)
- Arbutin/Salicin is linked to bglF group (relation type not given)
- Arbutin/Salicin/Cellobiose is linked to crr group (relation type not given)
- alpha,alpha-Trehalose is linked to crr group (relation type not given)
- N-Acetylmuramate is linked to crr group (relation type not given)
- D-Sorbitol is linked to the complex of srlE/srlE' + srlB + gutA/srlA (relation type not given)
- Galactitol is linked to the complex of gatB group + gatC/CD196_0044 [gatC]/CD196_2135 [gatC] + gatA/CD196_0042 [gatA]/CD196_2137 [gatA] (relation type not given)
- 2-Amino-2-deoxy-D-gluconate is linked to the complex of CD196_0303 [dgaB]/CD196_0449 [dgaB] + CD196_0302 [dgaA] + CD196_0305 [dgaD] + CD196_0304 [dgaC]/CD196_0450 [dgaC] (relation type not given)
- Mannitol is linked to mtlF/mtlA (relation type not given)
- 2-O-(alpha-D-Mannosyl)-D-glycerate is linked to hrsA (relation type not given)
- Ascorbate is linked to the complex of tlpB/CD196_3444 [ulaA] + CD196_2393 [ulaB]/CD196_3445 [ulaB] (relation type not given)
- Cellobiose/Chitobiose is linked to the complex of celB group + licB group + celC group (relation type not given)

Genes:
- ptsI (CD196_2596): phosphoenolpyruvate-protein phosphotransferase [K08483; EC 2.7.3.9]
- ptsH (CD196_2597): PTS system, phosphocarrier protein [K02784]
- CD196_2357: PTS system, IIa component [K02777; EC 2.7.1.-]
- crr (CD196_2815): PTS system, glucose-specific IIa component [K02777; EC 2.7.1.-]
- CD196_2894: putative PTS syste, IIa component [K02777; EC 2.7.1.-]
- CD196_2845: PTS system, IIa component [K02777; EC 2.7.1.-]
- crr (CD196_2507): PTS system, glucose-specific IIa component [K02777; EC 2.7.1.-]
- CD196_2881: PTS system, IIabc component [K02804; EC 2.7.1.193]
- CD196_2355: PTS system, IIbc component [K02791; EC 2.7.1.199, 2.7.1.208]
- malX (CD196_2818): PTS system, maltose and glucose-specific IIbc component [K02791; EC 2.7.1.199, 2.7.1.208]
- malX (CD196_1199): PTS system, maltose and glucose-specific IIbc component [K02791; EC 2.7.1.199, 2.7.1.208]
- CD196_0425: PTS system, IIabc component [K02810; EC 2.7.1.211]
- CD196_0766: PTS system, IIabc component [K02757; EC 2.7.1.-]
- bglF (CD196_2908): PTS system, beta-glucoside-specific IIabc component [K02757; EC 2.7.1.-]
- CD196_2888: PTS system, IIabc component [K02757; EC 2.7.1.-]
- CD196_2922: PTS system, IIabc component [K02757; EC 2.7.1.-]
- CD196_2924: PTS system, IIabc component [K02757; EC 2.7.1.-]
- bglF (CD196_0373): PTS system, beta-glucoside-specific IIabc component [K02757; EC 2.7.1.-]
- glvC (CD196_2848): PTS system, IIbc component [K02750; EC 2.7.1.208, 2.7.1.-]
- mtlF (CD196_2175): PTS system, mannitol-specific IIa component [K02798; EC 2.7.1.197]
- mtlA (CD196_2177): PTS system, mannitol-specific IIbc component [K02800; EC 2.7.1.197]
- hrsA (CD196_2878): PTS system, EIIabc component [K11200; EC 2.7.1.195]
- CD196_2872: PTS system, IIa component [K02759; EC 2.7.1.196, 2.7.1.205]
- celC (CD196_2729): PTS system, lichenan-specific IIa component [K02759; EC 2.7.1.196, 2.7.1.205]
- CD196_3460: PTS system, IIa component [K02759; EC 2.7.1.196, 2.7.1.205]
- CD196_0147: PTS system, IIa component [K02759; EC 2.7.1.196, 2.7.1.205]
- CD196_3221: PTS system, IIa component [K02759; EC 2.7.1.196, 2.7.1.205]
- CD196_0812: PTS system, IIa component [K02759; EC 2.7.1.196, 2.7.1.205]
- CD196_1525: PTS system, IIb component [K02760; EC 2.7.1.196, 2.7.1.205]
- CD196_3220: PTS system, IIb component [K02760; EC 2.7.1.196, 2.7.1.205]
- CD196_2837: putative PTS system, IIb component [K02760; EC 2.7.1.196, 2.7.1.205]
- CD196_2874: PTS system, IIb component [K02760; EC 2.7.1.196, 2.7.1.205]
- licB (CD196_2733): PTS system, lichenan-specific IIb component [K02760; EC 2.7.1.196, 2.7.1.205]
- CD196_0810: PTS system, IIb component [K02760; EC 2.7.1.196, 2.7.1.205]
- CD196_3461: PTS system, IIb component [K02760; EC 2.7.1.196, 2.7.1.205]
- CD196_0148: PTS system, IIb component [K02760; EC 2.7.1.196, 2.7.1.205]
- CD196_3219: PTS system, IIc component [K02761]
- CD196_2836: PTS system, IIc component [K02761]
- CD196_2873: PTS system, IIc component [K02761]
- celB (CD196_2732): PTS system, lichenan-specific IIc component [K02761]
- CD196_0811: PTS system, IIc component [K02761]
- CD196_3458: PTS system, IIc component [K02761]
- CD196_0149: PTS system, IIc component [K02761]
- CD196_2854: PTS system, IIa component [K02793; EC 2.7.1.191]
- CD196_0300: PTS system, IIa component [K02793; EC 2.7.1.191]
- CD196_0448: PTS system, IIa component [K02793; EC 2.7.1.191]
- CD196_0955: PTS system, IIa component [K02793; EC 2.7.1.191]
- CD196_2855: PTS system, IIb component [K02794; EC 2.7.1.191]
- CD196_2857: PTS system, IIc component [K02795]
- CD196_3092: PTS system, IIc component [K02795]
- CD196_2856: PTS system, IId component [K02796]
- CD196_0451: PTS system, IId component [K02796]
- CD196_3093: PTS system, IIa component [K19506; EC 2.7.1.-]
- CD196_0957: PTS system, IIb component [K19507; EC 2.7.1.-]
- CD196_3094: PTS system, IIb component [K19507; EC 2.7.1.-]
- CD196_0958: PTS system, IIc component [K19508]
- CD196_0959: PTS system, IId component [K19509]
- CD196_3091: PTS system, IId component [K19509]
- CD196_0302: putative PTS system, IIa component [K17464; EC 2.7.1.203]
- CD196_0303: PTS system, IIb component [K17465; EC 2.7.1.203]
- CD196_0449: PTS system, IIb component [K17465; EC 2.7.1.203]
- CD196_0304: PTS system, IIc component [K17466]
- CD196_0450: PTS system, IIc component [K17466]
- CD196_0305: PTS system, IId component [K17467]
- srlB (CD196_0714): PTS system, glucitol/sorbitol-specific IIa component [K02781; EC 2.7.1.198]
- srlB (CD196_2258): PTS system, IIa component [K02781; EC 2.7.1.198]
- srlE (CD196_0712): PTS system, glucitol/sorbitol-specific IIb component [K02782; EC 2.7.1.198]
- srlE' (CD196_0713): PTS system, glucitol/sorbitol-specific IIc component [K02782; EC 2.7.1.198]
- srlE (CD196_2261): PTS system, glucitol/sorbitol-specific IIbc component [K02782; EC 2.7.1.198]
- gutA (CD196_0711): PTS system, glucitol/sorbitol-specific IIc2 component [K02783]
- srlA (CD196_2262): PTS system, glucitol/sorbitol-specific IIc2 component [K02783]
- CD196_0042: PTS system, IIa component [K02773; EC 2.7.1.200]
- CD196_2137: PTS system, IIbc component [K02773; EC 2.7.1.200]
- gatA (CD196_2170): PTS system, galactitol-specific IIa component [K02773; EC 2.7.1.200]
- CD196_0043: PTS system, IIb component [K02774; EC 2.7.1.200]
- CD196_0964: PTS system, IIb component [K02774; EC 2.7.1.200]
- CD196_2136: PTS system, IIb component [K02774; EC 2.7.1.200]
- gatB (CD196_2169): PTS system, galactitol-specific IIb component [K02774; EC 2.7.1.200]
- CD196_0044: PTS system, IIc component [K02775]
- CD196_2135: PTS system, IIc component [K02775]
- gatC (CD196_2168): PTS system, galactitol-specific IIc component [K02775]
- CD196_2393: phosphotransferase system, B component [K02822; EC 2.7.1.194]
- CD196_3445: putative PTS system, IIb component [K02822; EC 2.7.1.194]
- tlpB (CD196_2392): phosphotransferase system, C component [K03475]
- CD196_3444: putative PTS system, IIc component [K03475]
- CD196_2407: PTS system, IIC component [K02770; EC 2.7.1.202]
- CD196_2802: PTS system, IIc component [K02770; EC 2.7.1.202]
- CD196_2931: PTS system, IIabc component [K02770; EC 2.7.1.202]
- CD196_2124: PTS system, IIbc component [K02770; EC 2.7.1.202]
- CD196_2406: PTS system, IIb component [K02769; EC 2.7.1.202]
- CD196_2803: PTS system, IIb component [K02769; EC 2.7.1.202]
- CD196_2804: PTS system, IIa component [K02768; EC 2.7.1.202]
- CD196_0220: PTS system, IIa component [K02768; EC 2.7.1.202]
- CD196_2405: PTS system, IIa component [K02768; EC 2.7.1.202]
- CD196_2334: pts system, IIa component [K02768; EC 2.7.1.202]
- CD196_2929: PTS system, IIa component [K02768; EC 2.7.1.202]
- fruK (CD196_2125): putative 1-phosphofructokinase [K00882; EC 2.7.1.56]

Name of this pathway: Phosphotransferase system (PTS) - Clostridioides difficile CD196
KEGG pathway cdc02060
Class: Environmental Information Processing > Membrane transport

The phosphoenolpyruvate (PEP)-dependent phosphotransferase system (PTS) is a major mechanism used by bacteria for uptake of carbohydrates, particularly hexoses, hexitols, and disaccharides, where the source of energy is from PEP. The PTS consists of two general components, enzyme I (EI) and histidine phosphocarrier protein (HPr), and of membrane-bound sugar specific permeases (enzymes II). Each enzyme II (EII) complex consists of one or two hydrophobic integral membrane domains (domains C and D) and two hydrophilic domains (domains A and B). EII complexes may exist as distinct proteins or as a single multidomain protein. The PTS catalyzes the uptake of carbohydrates and their conversion into their respective phosphoesters during transport. There are four successive phosphoryl transfers in the PTS. Initial autophosphorylation of EI, using PEP as a substrate, is followed by transfer of the phosphoryl group from EI to HPr. EIIA catalyzes the self-phosphoryl transfer from HPr after which the phosphoryl group is transferred to histidine or cysteine residues of EIIB. The sugar is transported through the membrane-bound EIIC and is phosphorylated by the appropriate sugar-specific EIIB.
